Pathway: Biosynthesis of secondary metabolites - Ramlibacter tataouinensis (part 1 of 3)
KEGG pathway rta01110
Organism: Ramlibacter tataouinensis (Prokaryotes > Bacteria > Betaproteobacteria > Ramlibacter)
Derived from the reference map by orthology, which does not show that the pathway is active here.
Class: Pathway map

## Valine/isoleucine biosynthesis, pyruvate => valine / 2-oxobutanoate => isoleucine (module M00019, complete in this genome)
Step 1: Pyruvate <=> (S)-2-Acetolactate. (S)-2-Acetolactate + CO2 <=> 2 Pyruvate (R00226, EC 2.2.1.6). Catalysed by acetolactate synthase I/II/III large subunit: Rta_14300, Rta_16710, ilvI (Rta_22960), Rta_23720; acetolactate synthase I/III small subunit: ilvH (Rta_22950).
Step 2: (S)-2-Acetolactate <=> 3-Hydroxy-3-methyl-2-oxobutanoic acid (R05071, EC 1.1.1.86). Catalysed by ketol-acid reductoisomerase: ilvC (Rta_22940).
Step 3: 3-Hydroxy-3-methyl-2-oxobutanoic acid <=> (R)-2,3-Dihydroxy-3-methylbutanoate. (R)-2,3-Dihydroxy-3-methylbutanoate + NADP+ <=> 3-Hydroxy-3-methyl-2-oxobutanoic acid + NADPH + H+ (R04440, EC 1.1.1.86). Catalysed by ketol-acid reductoisomerase: ilvC.
* Alternative to steps 2-3: (S)-2-Acetolactate => (R)-2,3-Dihydroxy-3-methylbutanoate. (R)-2,3-Dihydroxy-3-methylbutanoate + NADP+ <=> (S)-2-Acetolactate + NADPH + H+ (R04439, EC 1.1.1.86). Catalysed by ketol-acid reductoisomerase: ilvC.
Step 4: (R)-2,3-Dihydroxy-3-methylbutanoate <=> 3-Methyl-2-oxobutanoic acid. (R)-2,3-Dihydroxy-3-methylbutanoate <=> 3-Methyl-2-oxobutanoic acid + H2O (R04441, EC 4.2.1.9). Catalysed by dihydroxy-acid dehydratase: ilvD (Rta_01750), ilvD (Rta_16150).
Step 5: 3-Methyl-2-oxobutanoic acid <=> L-Valine. L-Valine + 2-Oxoglutarate <=> 3-Methyl-2-oxobutanoic acid + L-Glutamate (R01214, EC 2.6.1.42). Catalysed by branched-chain amino acid aminotransferase: bcat (Rta_01870).
Step 6: New starting compound: 2-Oxobutanoate <=> (S)-2-Aceto-2-hydroxybutanoate. Pyruvate + 2-Oxobutanoate <=> (S)-2-Aceto-2-hydroxybutanoate + CO2 (R08648, EC 2.2.1.6). Catalysed by acetolactate synthase I/II/III large subunit: Rta_14300, Rta_16710, ilvI, Rta_23720; acetolactate synthase I/III small subunit: ilvH.
Step 7: (S)-2-Aceto-2-hydroxybutanoate <=> (R)-3-Hydroxy-3-methyl-2-oxopentanoate (R05069, EC 1.1.1.86). Catalysed by ketol-acid reductoisomerase: ilvC.
Step 8: (R)-3-Hydroxy-3-methyl-2-oxopentanoate <=> (R)-2,3-Dihydroxy-3-methylpentanoate. (R)-2,3-Dihydroxy-3-methylpentanoate + NADP+ <=> (R)-3-Hydroxy-3-methyl-2-oxopentanoate + NADPH + H+ (R05068, EC 1.1.1.86). Catalysed by ketol-acid reductoisomerase: ilvC.
Step 9: (R)-2,3-Dihydroxy-3-methylpentanoate <=> (S)-3-Methyl-2-oxopentanoic acid. (R)-2,3-Dihydroxy-3-methylpentanoate <=> (S)-3-Methyl-2-oxopentanoic acid + H2O (R05070, EC 4.2.1.9). Catalysed by dihydroxy-acid dehydratase: ilvD.
Step 10: (S)-3-Methyl-2-oxopentanoic acid <=> L-Isoleucine. L-Isoleucine + 2-Oxoglutarate <=> (S)-3-Methyl-2-oxopentanoic acid + L-Glutamate (R02199, EC 2.6.1.42). Catalysed by branched-chain amino acid aminotransferase: bcat.

## Histidine biosynthesis, PRPP => histidine (module M00026, complete in this genome)
Step 1: 5-Phospho-alpha-D-ribose 1-diphosphate <=> 1-(5-Phospho-D-ribosyl)-ATP. 1-(5-Phospho-D-ribosyl)-ATP + Diphosphate <=> ATP + 5-Phospho-alpha-D-ribose 1-diphosphate (R01071, EC 2.4.2.17). Catalysed by ATP phosphoribosyltransferase: hisG (Rta_08220); ATP phosphoribosyltransferase regulatory subunit: hisZ (Rta_19040).
Step 2: 1-(5-Phospho-D-ribosyl)-ATP <=> Phosphoribosyl-AMP. 1-(5-Phospho-D-ribosyl)-ATP + H2O <=> Phosphoribosyl-AMP + Diphosphate (R04035, EC 3.6.1.31). Catalysed by phosphoribosyl-ATP pyrophosphohydrolase: hisF (Rta_08310).
Step 3: Phosphoribosyl-AMP <=> 5-(5-Phospho-D-ribosylaminoformimino)-1-(5-phosphoribosyl)-imidazole-4-carboxamide. Phosphoribosyl-AMP + H2O <=> 5-(5-Phospho-D-ribosylaminoformimino)-1-(5-phosphoribosyl)-imidazole-4-carboxamide (R04037, EC 3.5.4.19). Catalysed by phosphoribosyl-AMP cyclohydrolase: hisI (Rta_08300).
Step 4: 5-(5-Phospho-D-ribosylaminoformimino)-1-(5-phosphoribosyl)-imidazole-4-carboxamide <=> N-(5'-Phospho-D-1'-ribulosylformimino)-5-amino-1-(5''-phospho-D-ribosyl)-4-imidazolecarboxamide (R04640, EC 5.3.1.16). Catalysed by phosphoribosylformimino-5-aminoimidazole carboxamide ribotide isomerase: hisA (Rta_08270).
Step 5: N-(5'-Phospho-D-1'-ribulosylformimino)-5-amino-1-(5''-phospho-D-ribosyl)-4-imidazolecarboxamide <=> D-erythro-1-(Imidazol-4-yl)glycerol 3-phosphate. N-(5'-Phospho-D-1'-ribulosylformimino)-5-amino-1-(5''-phospho-D-ribosyl)-4-imidazolecarboxamide + L-Glutamine <=> D-erythro-1-(Imidazol-4-yl)glycerol 3-phosphate + 1-(5'-Phosphoribosyl)-5-amino-4-imidazolecarboxamide + L-Glutamate (R04558, EC 4.3.2.10). Catalysed by imidazole glycerol-phosphate synthase subunit HisF: hisF (Rta_08290); imidazole glycerol-phosphate synthase subunit HisH: hisH (Rta_08260).
Step 6: D-erythro-1-(Imidazol-4-yl)glycerol 3-phosphate <=> 3-(Imidazol-4-yl)-2-oxopropyl phosphate. D-erythro-1-(Imidazol-4-yl)glycerol 3-phosphate <=> 3-(Imidazol-4-yl)-2-oxopropyl phosphate + H2O (R03457, EC 4.2.1.19). Catalysed by imidazoleglycerol-phosphate dehydratase: hisB (Rta_08250).
Step 7: 3-(Imidazol-4-yl)-2-oxopropyl phosphate <=> L-Histidinol phosphate. L-Histidinol phosphate + 2-Oxoglutarate <=> 3-(Imidazol-4-yl)-2-oxopropyl phosphate + L-Glutamate (R03243, EC 2.6.1.9). Catalysed by histidinol-phosphate aminotransferase: hisC (Rta_08240), Rta_16440.
Step 8: L-Histidinol phosphate <=> L-Histidinol. L-Histidinol phosphate + H2O <=> L-Histidinol + Orthophosphate (R03013, EC 3.1.3.15). Catalysed by histidinol-phosphatase: Rta_27790.
Step 9: L-Histidinol <=> L-Histidinal. L-Histidinol + NAD+ <=> L-Histidinal + NADH + H+ (R03012, EC 1.1.1.23). Catalysed by histidinol dehydrogenase: hisD (Rta_08230).
Step 10: L-Histidinal <=> L-Histidine. L-Histidinal + H2O + NAD+ <=> L-Histidine + NADH + H+ (R01163, EC 1.1.1.23). Catalysed by histidinol dehydrogenase: hisD.

## Riboflavin biosynthesis, plants and bacteria, GTP => riboflavin/FMN/FAD (module M00125, complete in this genome)
Step 1: GTP <=> 2,5-Diamino-6-(5-phospho-D-ribosylamino)pyrimidin-4(3H)-one. GTP + 4 H2O <=> Formate + 2,5-Diamino-6-(5-phospho-D-ribosylamino)pyrimidin-4(3H)-one + 2 Orthophosphate (R00425, EC 3.5.4.25). Catalysed by 3,4-dihydroxy 2-butanone 4-phosphate synthase / GTP cyclohydrolase II: ribAB (Rta_15210).
Step 2: 2,5-Diamino-6-(5-phospho-D-ribosylamino)pyrimidin-4(3H)-one <=> 5-Amino-6-(5'-phosphoribosylamino)uracil. 2,5-Diamino-6-(5-phospho-D-ribosylamino)pyrimidin-4(3H)-one + H2O <=> 5-Amino-6-(5'-phosphoribosylamino)uracil + Ammonia (R03459, EC 3.5.4.26). Catalysed by diaminohydroxyphosphoribosylaminopyrimidine deaminase / 5-amino-6-(5-phosphoribosylamino)uracil reductase: ribD (Rta_15230).
Step 3: 5-Amino-6-(5'-phosphoribosylamino)uracil <=> 5-Amino-6-(5'-phospho-D-ribitylamino)uracil. 5-Amino-6-(5'-phospho-D-ribitylamino)uracil + NADP+ <=> 5-Amino-6-(5'-phosphoribosylamino)uracil + NADPH + H+ (R03458, EC 1.1.1.193). Catalysed by diaminohydroxyphosphoribosylaminopyrimidine deaminase / 5-amino-6-(5-phosphoribosylamino)uracil reductase: ribD.
Step 4: 5-Amino-6-(5'-phospho-D-ribitylamino)uracil <=> 5-Amino-6-(1-D-ribitylamino)uracil. 5-Amino-6-(5'-phospho-D-ribitylamino)uracil + H2O <=> 5-Amino-6-(1-D-ribitylamino)uracil + Orthophosphate (R07280, EC 3.1.3.104). Catalysed by FMN hydrolase / 5-amino-6-(5-phospho-D-ribitylamino)uracil phosphatase: Rta_15710.
Step 5: New starting compound: D-Ribulose 5-phosphate <=> L-3,4-Dihydroxybutan-2-one 4-phosphate. D-Ribulose 5-phosphate <=> L-3,4-Dihydroxybutan-2-one 4-phosphate + Formate (R07281, EC 4.1.99.12). Catalysed by 3,4-dihydroxy 2-butanone 4-phosphate synthase: ribB (Rta_35090); 3,4-dihydroxy 2-butanone 4-phosphate synthase / GTP cyclohydrolase II: ribAB.
Step 6: 5-Amino-6-(1-D-ribitylamino)uracil + L-3,4-Dihydroxybutan-2-one 4-phosphate <=> 6,7-Dimethyl-8-(D-ribityl)lumazine. 5-Amino-6-(1-D-ribitylamino)uracil + L-3,4-Dihydroxybutan-2-one 4-phosphate <=> 6,7-Dimethyl-8-(D-ribityl)lumazine + 2 H2O + Orthophosphate (R04457, EC 2.5.1.78). Catalysed by 6,7-dimethyl-8-ribityllumazine synthase: ribH (Rta_15200).
Step 7: 6,7-Dimethyl-8-(D-ribityl)lumazine <=> Riboflavin. 2 6,7-Dimethyl-8-(D-ribityl)lumazine <=> Riboflavin + 5-Amino-6-(1-D-ribitylamino)uracil (R00066, EC 2.5.1.9). Catalysed by riboflavin synthase: ribE (Rta_15220).
Step 8: Riboflavin <=> FMN. ATP + Riboflavin <=> ADP + FMN (R00549, EC 2.7.1.26). Catalysed by riboflavin kinase / FMN adenylyltransferase: ribF (Rta_31780).
Step 9: FMN <=> FAD. ATP + FMN <=> Diphosphate + FAD (R00161, EC 2.7.7.2). Catalysed by riboflavin kinase / FMN adenylyltransferase: ribF.

## Heme biosynthesis, plants and bacteria, glutamate => heme (module M00121, complete in this genome)
Step 1: L-Glutamate <=> L-Glutamyl-tRNA(Glu). tRNA(Glu) + L-Glutamate + ATP <=> L-Glutamyl-tRNA(Glu) + Diphosphate + AMP (R05578, EC 6.1.1.17). Catalysed by glutamyl-tRNA synthetase: gltX (Rta_10710).
Step 2: L-Glutamyl-tRNA(Glu) <=> (S)-4-Amino-5-oxopentanoate. L-Glutamyl-tRNA(Glu) + NADPH + H+ <=> (S)-4-Amino-5-oxopentanoate + tRNA(Glu) + NADP+ (R04109, EC 1.2.1.70). Catalysed by glutamyl-tRNA reductase: hemA (Rta_29000).
Step 3: (S)-4-Amino-5-oxopentanoate <=> 5-Aminolevulinate. 5-Aminolevulinate <=> (S)-4-Amino-5-oxopentanoate (R02272, EC 5.4.3.8). Catalysed by glutamate-1-semialdehyde 2,1-aminomutase: hemL (Rta_34190).
Step 4: 5-Aminolevulinate <=> Porphobilinogen. 2 5-Aminolevulinate <=> Porphobilinogen + 2 H2O (R00036, EC 4.2.1.24). Catalysed by porphobilinogen synthase: hemB (Rta_03150).
Step 5: Porphobilinogen <=> Hydroxymethylbilane. 4 Porphobilinogen + H2O <=> Hydroxymethylbilane + 4 Ammonia (R00084, EC 2.5.1.61). Catalysed by hydroxymethylbilane synthase: hemC (Rta_28680).
Step 6: Hydroxymethylbilane <=> Uroporphyrinogen III. Hydroxymethylbilane <=> Uroporphyrinogen III + H2O (R03165, EC 4.2.1.75). Catalysed by uroporphyrinogen-III synthase: Rta_28670.
Step 7: Uroporphyrinogen III <=> Coproporphyrinogen III. Uroporphyrinogen III <=> Coproporphyrinogen III + 4 CO2 (R03197, EC 4.1.1.37). Catalysed by uroporphyrinogen decarboxylase: hemE (Rta_05000).
Step 8: Coproporphyrinogen III <=> Protoporphyrinogen IX. Coproporphyrinogen III + Oxygen <=> Protoporphyrinogen IX + 2 CO2 + 2 H2O (R03220, EC 1.3.3.3). Catalysed by coproporphyrinogen III oxidase: hemF (Rta_21180).
Step 9: Protoporphyrinogen IX => Protoporphyrin. Protoporphyrinogen IX + 3 Acceptor <=> Protoporphyrin + 3 Reduced acceptor (R12605, EC 1.3.99.-). Catalysed by protoporphyrinogen IX oxidase: Rta_03160.
Step 10: Protoporphyrin <=> Heme. Protoporphyrin + Fe2+ <=> Heme + 2 H+ (R00310, EC 4.98.1.1). Catalysed by protoporphyrin/coproporphyrin ferrochelatase: hemH (Rta_15700).

## Shikimate pathway, phosphoenolpyruvate + erythrose-4P => chorismate (module M00022, complete in this genome)
Step 1: Phosphoenolpyruvate + D-Erythrose 4-phosphate <=> 2-Dehydro-3-deoxy-D-arabino-heptonate 7-phosphate. Phosphoenolpyruvate + D-Erythrose 4-phosphate + H2O <=> 2-Dehydro-3-deoxy-D-arabino-heptonate 7-phosphate + Orthophosphate (R01826, EC 2.5.1.54). Catalysed by 3-deoxy-7-phosphoheptulonate synthase: aroG (Rta_09930).
Step 2: 2-Dehydro-3-deoxy-D-arabino-heptonate 7-phosphate <=> 3-Dehydroquinate. 2-Dehydro-3-deoxy-D-arabino-heptonate 7-phosphate <=> 3-Dehydroquinate + Orthophosphate (R03083, EC 4.2.3.4). Catalysed by 3-dehydroquinate synthase: aroB (Rta_08030).
Step 3: 3-Dehydroquinate <=> 3-Dehydroshikimate. 3-Dehydroquinate <=> 3-Dehydroshikimate + H2O (R03084, EC 4.2.1.10). Catalysed by 3-dehydroquinate dehydratase I: aroD (Rta_09280).
Step 4: 3-Dehydroshikimate <=> Shikimate. Shikimate + NADP+ <=> 3-Dehydroshikimate + NADPH + H+ (R02413, EC 1.1.1.25). Catalysed by shikimate dehydrogenase: Rta_09870.
Step 5: Shikimate <=> Shikimate 3-phosphate. ATP + Shikimate <=> ADP + Shikimate 3-phosphate (R02412, EC 2.7.1.71). Catalysed by shikimate kinase: aroK (Rta_08020).
Step 6: Shikimate 3-phosphate <=> 5-O-(1-Carboxyvinyl)-3-phosphoshikimate. Phosphoenolpyruvate + Shikimate 3-phosphate <=> Orthophosphate + 5-O-(1-Carboxyvinyl)-3-phosphoshikimate (R03460, EC 2.5.1.19). Catalysed by 3-phosphoshikimate 1-carboxyvinyltransferase: Rta_13650.
Step 7: 5-O-(1-Carboxyvinyl)-3-phosphoshikimate <=> Chorismate. 5-O-(1-Carboxyvinyl)-3-phosphoshikimate <=> Chorismate + Orthophosphate (R01714, EC 4.2.3.5). Catalysed by chorismate synthase: aroC (Rta_14580).

## Tryptophan biosynthesis, chorismate => tryptophan (module M00023, complete in this genome)
Step 1: Chorismate <=> Anthranilate. Chorismate + Ammonia <=> Anthranilate + Pyruvate + H2O (R00985, EC 4.1.3.27). Catalysed by anthranilate synthase component I: trpE (Rta_35840); anthranilate synthase component II: trpG (Rta_35830). Alternatively: Chorismate + L-Glutamine <=> Anthranilate + Pyruvate + L-Glutamate (R00986, EC 4.1.3.27). Catalysed by anthranilate synthase component I: trpE; anthranilate synthase component II: trpG.
Step 2: Anthranilate <=> N-(5-Phospho-D-ribosyl)anthranilate. N-(5-Phospho-D-ribosyl)anthranilate + Diphosphate <=> Anthranilate + 5-Phospho-alpha-D-ribose 1-diphosphate (R01073, EC 2.4.2.18). Catalysed by anthranilate phosphoribosyltransferase: trpD1 (Rta_35800).
Step 3: N-(5-Phospho-D-ribosyl)anthranilate <=> 1-(2-Carboxyphenylamino)-1-deoxy-D-ribulose 5-phosphate (R03509, EC 5.3.1.24). Catalysed by phosphoribosylanthranilate isomerase: trpF (Rta_28210).
Step 4: 1-(2-Carboxyphenylamino)-1-deoxy-D-ribulose 5-phosphate <=> Indoleglycerol phosphate. 1-(2-Carboxyphenylamino)-1-deoxy-D-ribulose 5-phosphate <=> Indoleglycerol phosphate + CO2 + H2O (R03508, EC 4.1.1.48). Catalysed by indole-3-glycerol phosphate synthase: trpC (Rta_35790).
Step 5: Indoleglycerol phosphate <=> L-Tryptophan. L-Serine + Indoleglycerol phosphate <=> L-Tryptophan + D-Glyceraldehyde 3-phosphate + H2O (R02722, EC 4.2.1.20). Catalysed by tryptophan synthase alpha chain: trpA (Rta_28230); tryptophan synthase beta chain: trpB (Rta_28220).

## Glyoxylate cycle (module M00012, complete in this genome)
Step 1: Acetyl-CoA + Oxaloacetate <=> Citrate. Citrate + CoA <=> Acetyl-CoA + H2O + Oxaloacetate (R00351, EC 2.3.3.1). Catalysed by citrate synthase: gltA (Rta_28130).
Step 2: Citrate <=> cis-Aconitate. Citrate <=> cis-Aconitate + H2O (R01325, EC 4.2.1.3). Catalysed by aconitate hydratase 2 / 2-methylisocitrate dehydratase: acnB (Rta_28030); aconitate hydratase A / 2-methylisocitrate dehydratase: acnA (Rta_27960).
Step 3: cis-Aconitate <=> Isocitrate. Isocitrate <=> cis-Aconitate + H2O (R01900, EC 4.2.1.3). Catalysed by aconitate hydratase 2 / 2-methylisocitrate dehydratase: acnB; aconitate hydratase A / 2-methylisocitrate dehydratase: acnA.
Step 4: Isocitrate <=> Glyoxylate. Isocitrate <=> Succinate + Glyoxylate (R00479, EC 4.1.3.1). Catalysed by isocitrate/methylisocitrate lyase: aceA (Rta_23660).
Step 5: Acetyl-CoA + Glyoxylate <=> (S)-Malate. (S)-Malate + CoA <=> Acetyl-CoA + H2O + Glyoxylate (R00472, EC 2.3.3.9). Catalysed by malate synthase: glcB (Rta_02700).
Step 6: (S)-Malate <=> Oxaloacetate. (S)-Malate + NAD+ <=> Oxaloacetate + NADH + H+ (R00342, EC 1.1.1.37). Catalysed by malate dehydrogenase: Rta_28060.

## Threonine biosynthesis, aspartate => homoserine => threonine (module M00018, complete in this genome)
Step 1: L-Aspartate <=> 4-Phospho-L-aspartate. ATP + L-Aspartate <=> ADP + 4-Phospho-L-aspartate (R00480, EC 2.7.2.4). Catalysed by aspartate kinase: lysC (Rta_15450).
Step 2: 4-Phospho-L-aspartate <=> L-Aspartate 4-semialdehyde. L-Aspartate 4-semialdehyde + Orthophosphate + NADP+ <=> 4-Phospho-L-aspartate + NADPH + H+ (R02291, EC 1.2.1.11). Catalysed by aspartate-semialdehyde dehydrogenase: asd (Rta_28180).
Step 3: L-Aspartate 4-semialdehyde <=> L-Homoserine. L-Homoserine + NAD+ <=> L-Aspartate 4-semialdehyde + NADH + H+ (R01773, EC 1.1.1.3). Catalysed by homoserine dehydrogenase: thrA (Rta_24040). Alternatively: L-Homoserine + NADP+ <=> L-Aspartate 4-semialdehyde + NADPH + H+ (R01775, EC 1.1.1.3). Catalysed by homoserine dehydrogenase: thrA.
Step 4: L-Homoserine <=> O-Phospho-L-homoserine. ATP + L-Homoserine <=> ADP + O-Phospho-L-homoserine (R01771, EC 2.7.1.39). Catalysed by homoserine kinase type II: thrB (Rta_12820).
Step 5: O-Phospho-L-homoserine <=> L-Threonine. O-Phospho-L-homoserine + H2O <=> L-Threonine + Orthophosphate (R01466, EC 4.2.3.1). Catalysed by threonine synthase: thrC (Rta_24010).

## Lycopene biosynthesis, geranylgeranyl-PP => lycopene (module M00097, complete in this genome)
Step 1: Geranylgeranyl diphosphate <=> Prephytoene diphosphate. 2 Geranylgeranyl diphosphate <=> Diphosphate + Prephytoene diphosphate (R02065, EC 2.5.1.32). Catalysed by 15-cis-phytoene synthase: Rta_07700, Rta_15730.
Step 2: Prephytoene diphosphate <=> 15-cis-Phytoene. Prephytoene diphosphate <=> Diphosphate + 15-cis-Phytoene (R04218, EC 2.5.1.32). Catalysed by 15-cis-phytoene synthase: Rta_07700, Rta_15730.
Step 3: 15-cis-Phytoene <=> 15,9'-dicis-Phytofluene. Reaction R09653. No gene is listed for this step.
Step 4: 15,9'-dicis-Phytofluene <=> 9,15,9'-tricis-zeta-Carotene. Reaction R09654. No gene is listed for this step.
Step 5: 9,15,9'-tricis-zeta-Carotene <=> 9,9'-dicis-zeta-Carotene. Reaction R09655. No gene is listed for this step.
Step 6: 9,9'-dicis-zeta-Carotene <=> 7,9,9'-tricis-Neurosporene. Reaction R09656. No gene is listed for this step.
Step 7: 7,9,9'-tricis-Neurosporene <=> 7,9,7',9'-tetracis-Lycopene. Reaction R09658. No gene is listed for this step.
Step 8: 7,9,7',9'-tetracis-Lycopene <=> Lycopene. Reaction R07512. No gene is listed for this step.
Step 9: From the product of step 2: 15-cis-Phytoene <=> all-trans-Phytofluene. 15-cis-Phytoene + Acceptor <=> all-trans-Phytofluene + Reduced acceptor (R09692, EC 1.3.99.28, 1.3.99.29, 1.3.99.31). Catalysed by phytoene desaturase: Rta_07710.
Step 10: all-trans-Phytofluene <=> all-trans-zeta-Carotene. all-trans-Phytofluene + Acceptor <=> all-trans-zeta-Carotene + Reduced acceptor (R04787, EC 1.3.99.28, 1.3.99.29, 1.3.99.31). Catalysed by phytoene desaturase: Rta_07710.
Step 11: all-trans-zeta-Carotene <=> all-trans-Neurosporene. all-trans-zeta-Carotene + Reduced acceptor + Oxygen <=> all-trans-Neurosporene + 2 H2O + Acceptor (R04798, EC 1.3.99.26, 1.3.99.28, 1.3.99.31). Catalysed by phytoene desaturase: Rta_07710.
Step 12: all-trans-Neurosporene <=> Lycopene. all-trans-Neurosporene + Reduced acceptor + Oxygen <=> Lycopene + Acceptor + 2 H2O (R04800, EC 1.3.99.26, 1.3.99.31). Catalysed by phytoene desaturase: Rta_07710.

## Leucine biosynthesis, 2-oxoisovalerate => 2-oxoisocaproate (module M00432, complete in this genome)
Step 1: 3-Methyl-2-oxobutanoic acid + Acetyl-CoA <=> alpha-Isopropylmalate. alpha-Isopropylmalate + CoA <=> Acetyl-CoA + 3-Methyl-2-oxobutanoic acid + H2O (R01213, EC 2.3.3.13). Catalysed by 2-isopropylmalate synthase: leuA1 (Rta_22910), leuA (Rta_22920).
Step 2: alpha-Isopropylmalate <=> (2R,3S)-3-Isopropylmalate. alpha-Isopropylmalate <=> 2-Isopropylmaleate + H2O (R03968, EC 4.2.1.33). Catalysed by 3-isopropylmalate/(R)-2-methylmalate dehydratase large subunit: leuC (Rta_15480), leuC (Rta_18460), leuC (Rta_21660), leuC (Rta_28150), leuC (Rta_29310); 3-isopropylmalate/(R)-2-methylmalate dehydratase small subunit: leuD (Rta_15475), leuD (Rta_18450), leuD (Rta_21650), leuD (Rta_28160), leuD (Rta_29300). Then: (2R,3S)-3-Isopropylmalate <=> 2-Isopropylmaleate + H2O (R04001, EC 4.2.1.33). Catalysed by 3-isopropylmalate/(R)-2-methylmalate dehydratase large subunit: leuC; 3-isopropylmalate/(R)-2-methylmalate dehydratase small subunit: leuD.
Step 3: (2R,3S)-3-Isopropylmalate => 4-Methyl-2-oxopentanoate. (2R,3S)-3-Isopropylmalate + NAD+ <=> (2S)-2-Isopropyl-3-oxosuccinate + NADH + H+ (R04426, EC 1.1.1.85). Catalysed by 3-isopropylmalate dehydrogenase: Rta_15910, leuB (Rta_28170). Then: 4-Methyl-2-oxopentanoate + CO2 <=> (2S)-2-Isopropyl-3-oxosuccinate (R01652). Non-enzymatic.

## dTDP-L-Rha biosynthesis, Glc-1P => dTDP-L-Rha (module M00793, complete in this genome)
Step 1: D-Glucose 1-phosphate <=> dTDP-glucose. dTTP + D-Glucose 1-phosphate <=> Diphosphate + dTDP-glucose (R02328, EC 2.7.7.24). Catalysed by glucose-1-phosphate thymidylyltransferase: rmlA1 (Rta_08700).
Step 2: dTDP-glucose <=> dTDP-4-oxo-6-deoxy-D-glucose. dTDP-glucose <=> dTDP-4-oxo-6-deoxy-D-glucose + H2O (R06513, EC 4.2.1.46). Catalysed by dTDP-glucose 4,6-dehydratase: rfbB (Rta_08680).
Step 3: dTDP-4-oxo-6-deoxy-D-glucose <=> dTDP-4-dehydro-beta-L-rhamnose (R06514, EC 5.1.3.13). Catalysed by dTDP-4-dehydrorhamnose 3,5-epimerase: rfbC (Rta_08710), rfbC (Rta_24840).
Step 4: dTDP-4-dehydro-beta-L-rhamnose <=> dTDP-L-rhamnose. dTDP-L-rhamnose + NADP+ <=> dTDP-4-dehydro-beta-L-rhamnose + NADPH + H+ (R02777, EC 1.1.1.133). Catalysed by dTDP-4-dehydrorhamnose reductase: Rta_05050, rfbD (Rta_08690).

## Astaxanthin biosynthesis, beta-carotene => astaxanthin (module M01044, complete in this genome)
Step 1: beta-Carotene <=> Echinenone. beta-Carotene + 2 Reduced acceptor + 2 Oxygen <=> Echinenone + 2 Acceptor + 3 H2O (R05345, EC 1.14.99.63). Catalysed by beta-carotene/zeaxanthin 4-ketolase: Rta_07690.
Step 2: Echinenone <=> Canthaxanthin. Echinenone + 2 Reduced acceptor + 2 Oxygen <=> Canthaxanthin + 2 Acceptor + 3 H2O (R07563, EC 1.14.99.63). Catalysed by beta-carotene/zeaxanthin 4-ketolase: Rta_07690.
Step 3: Canthaxanthin <=> Phoenicoxanthin. Canthaxanthin + 2 Reduced ferredoxin + H+ + Oxygen <=> Phoenicoxanthin + 2 Oxidized ferredoxin + H2O (R07568, EC 1.14.15.24). Catalysed by beta-carotene 3-hydroxylase: Rta_07680.
Step 4: Phoenicoxanthin <=> Astaxanthin. Phoenicoxanthin + 2 Reduced ferredoxin + H+ + Oxygen <=> Astaxanthin + 2 Oxidized ferredoxin + H2O (R07572, EC 1.14.15.24). Catalysed by beta-carotene 3-hydroxylase: Rta_07680.

## Zeaxanthin biosynthesis, lycopene => beta-carotene => zeaxanthin (module M01045, complete in this genome)
Step 1: Lycopene <=> gamma-Carotene (R05341, EC 5.5.1.19). Catalysed by lycopene beta-cyclase: Rta_07720.
Step 2: gamma-Carotene <=> beta-Carotene (R03824, EC 5.5.1.19). Catalysed by lycopene beta-cyclase: Rta_07720.
Step 3: beta-Carotene <=> beta-Cryptoxanthin. beta-Carotene + 2 Reduced ferredoxin + H+ + Oxygen <=> beta-Cryptoxanthin + 2 Oxidized ferredoxin + H2O (R07558, EC 1.14.15.24). Catalysed by beta-carotene 3-hydroxylase: Rta_07680.
Step 4: beta-Cryptoxanthin <=> Zeaxanthin. beta-Cryptoxanthin + 2 Reduced ferredoxin + H+ + Oxygen <=> Zeaxanthin + 2 Oxidized ferredoxin + H2O (R07559, EC 1.14.15.24). Catalysed by beta-carotene 3-hydroxylase: Rta_07680.

## Phenylalanine biosynthesis, chorismate => phenylpyruvate => phenylalanine (module M00024, complete in this genome)
Step 1: Chorismate <=> Prephenate (R01715, EC 5.4.99.5). Catalysed by chorismate mutase / prephenate dehydratase: Rta_13670.
Step 2: Prephenate <=> Phenylpyruvate. Prephenate <=> Phenylpyruvate + H2O + CO2 (R01373, EC 4.2.1.51). Catalysed by chorismate mutase / prephenate dehydratase: Rta_13670.
Step 3: Phenylpyruvate <=> L-Phenylalanine. L-Phenylalanine + 2-Oxoglutarate <=> Phenylpyruvate + L-Glutamate (R00694, EC 2.6.1.1, 2.6.1.57, 2.6.1.9). Catalysed by aspartate aminotransferase: aatA (Rta_29290); histidinol-phosphate aminotransferase: hisC, Rta_16440; aromatic-amino-acid transaminase: aspC (Rta_18330).

## Photorespiration (module M00532, partly present)
Step 1: D-Ribulose 1,5-bisphosphate <=> 2-Phosphoglycolate + 3-Phospho-D-glycerate. Reaction R03140. No gene is listed for this step.
Step 2: 2-Phosphoglycolate <=> Glycolate. 2-Phosphoglycolate + H2O <=> Glycolate + Orthophosphate (R01334, EC 3.1.3.18). Catalysed by phosphoglycolate phosphatase: Rta_28620, gph (Rta_35860), Rta_38110.
Step 3: Glycolate + Oxygen <=> Glyoxylate + Hydrogen peroxide (R00475, EC 1.1.3.15). Catalysed by glycolate dehydrogenase FAD-linked subunit: glcD (Rta_36670); glycolate dehydrogenase FAD-binding subunit: glcE (Rta_01530); glycolate dehydrogenase iron-sulfur subunit: gclF (Rta_01540).
Step 4: Hydrogen peroxide <=> Oxygen. 2 Hydrogen peroxide <=> Oxygen + 2 H2O (R00009, EC 1.11.1.6). Catalysed by catalase: Rta_06380, katE (Rta_20230), katE (Rta_33070), katE (Rta_35880).
Step 5: From the product of step 3: Glyoxylate + L-Glutamate <=> 2-Oxoglutarate + Glycine. Glycine + 2-Oxoglutarate <=> Glyoxylate + L-Glutamate (R00372, EC 2.6.1.44, 2.6.1.-). Catalysed by alanine-glyoxylate transaminase / serine-glyoxylate transaminase / serine-pyruvate transaminase: Rta_16260; 2-aminoadipate transaminase: Rta_05390, Rta_16800.
* Alternative to step 5: Glyoxylate => Glycine. L-Alanine + Glyoxylate <=> Pyruvate + Glycine (R00369, EC 2.6.1.44, 2.6.1.-). Catalysed by alanine-glyoxylate transaminase / serine-glyoxylate transaminase / serine-pyruvate transaminase: Rta_16260; 2-aminoadipate transaminase: Rta_05390, Rta_16800.
Step 6: Glycine <=> L-Serine. 5,10-Methylenetetrahydrofolate + Glycine + H2O <=> Tetrahydrofolate + L-Serine (R00945, EC 2.1.2.1). Catalysed by glycine hydroxymethyltransferase: glyA (Rta_15320).
Step 7: L-Serine + Glyoxylate <=> Hydroxypyruvate + Glycine (R00588, EC 2.6.1.45). Catalysed by alanine-glyoxylate transaminase / serine-glyoxylate transaminase / serine-pyruvate transaminase: Rta_16260.
Step 8: Hydroxypyruvate <=> D-Glycerate. D-Glycerate + NAD+ <=> Hydroxypyruvate + NADH + H+ (R01388, EC 1.1.1.81). Catalysed by glyoxylate/hydroxypyruvate/2-ketogluconate reductase: tkrA (Rta_24600); glyoxylate/hydroxypyruvate reductase: Rta_06660. Alternatively: D-Glycerate + NADP+ <=> Hydroxypyruvate + NADPH + H+ (R01392, EC 1.1.1.79, 1.1.1.81). Catalysed by glyoxylate/hydroxypyruvate/2-ketogluconate reductase: tkrA; glyoxylate/hydroxypyruvate reductase: Rta_06660.
Step 9: D-Glycerate <=> 3-Phospho-D-glycerate. Reaction R01514. No gene is listed for this step.
Step 10: From the product of step 7: Glycine <=> Ammonia. Glycine + Tetrahydrofolate + NAD+ <=> 5,10-Methylenetetrahydrofolate + Ammonia + CO2 + NADH + H+ (R01221, EC 1.4.1.27). Catalysed by glycine cleavage system P protein (glycine dehydrogenase): gcvP (Rta_14660); dihydrolipoyl dehydrogenase: lpd (Rta_10510), Rta_18700, Rta_18810; glycine cleavage system T protein (aminomethyltransferase): gcvT (Rta_14680); glycine cleavage system H protein: gcvH (Rta_14670).

## C5 isoprenoid biosynthesis, non-mevalonate pathway (module M00096, partly present)
Step 1: D-Glyceraldehyde 3-phosphate + Pyruvate <=> 1-Deoxy-D-xylulose 5-phosphate. Pyruvate + D-Glyceraldehyde 3-phosphate <=> 1-Deoxy-D-xylulose 5-phosphate + CO2 (R05636, EC 2.2.1.7). Catalysed by 1-deoxy-D-xylulose-5-phosphate synthase: Rta_13100.
Step 2: 1-Deoxy-D-xylulose 5-phosphate <=> 2-C-Methyl-D-erythritol 4-phosphate. 2-C-Methyl-D-erythritol 4-phosphate + NADP+ <=> 1-Deoxy-D-xylulose 5-phosphate + NADPH + H+ (R05688, EC 1.1.1.267). Catalysed by 1-deoxy-D-xylulose-5-phosphate reductoisomerase: Rta_17490.
Step 3: 2-C-Methyl-D-erythritol 4-phosphate <=> 4-(Cytidine 5'-diphospho)-2-C-methyl-D-erythritol. 2-C-Methyl-D-erythritol 4-phosphate + CTP <=> 4-(Cytidine 5'-diphospho)-2-C-methyl-D-erythritol + Diphosphate (R05633, EC 2.7.7.60). Catalysed by 2-C-methyl-D-erythritol 4-phosphate cytidylyltransferase: Rta_17260.
Step 4: 4-(Cytidine 5'-diphospho)-2-C-methyl-D-erythritol <=> 2-Phospho-4-(cytidine 5'-diphospho)-2-C-methyl-D-erythritol. 4-(Cytidine 5'-diphospho)-2-C-methyl-D-erythritol + ATP <=> 2-Phospho-4-(cytidine 5'-diphospho)-2-C-methyl-D-erythritol + ADP (R05634, EC 2.7.1.148). Catalysed by 4-diphosphocytidyl-2-C-methyl-D-erythritol kinase: Rta_33270.
